One subsystem of Arnold2014_WT_cold_Loopless_100140 (HAHerrmann/FluxSamplingCol0Fum2), a genome-scale metabolic model of Arabidopsis thaliana: 3 reactions and 7 genes.

reaction | equation | compartment | EC | gene rule | PMID
Pyr dehydrogenase | ThPP, Thiamine pyrophosphate + Pyruvate + H+, proton → 2-(alpha-Hydroxyethyl)thiamine diphosphate + CO2, carbon dioxide | mitochondrion | 2.2.1.6, 1.2.4.1 | 2*(E1 ALPHA) and 2*(MAB1) | -
Pyr dehydrogenase | Lipoamide + 2-(alpha-Hydroxyethyl)thiamine diphosphate → Acetyldihydrolipoamide + ThPP, Thiamine pyrophosphate | mitochondrion | 1.2.4.1 | 2*(E1 ALPHA) and 2*(MAB1) | -
DHL acetyltransferase | Acetyldihydrolipoamide + CoA → Acetyl-Coenzyme A + Dihydrolipoamide | mitochondrion | 2.3.1.12 | 3*(LTA3 or AT3G13930 or AT1G54220) | -

Subsystem: pyruvate decarboxylation